One subsystem of EMBL GEMs Serratia rubidaea 1122, a genome-scale metabolic model of Serratia rubidaea 1122: 3 reactions and 2 genes.
The model file names no subsystems; reactions are grouped by the subsystem or pathway that their identifiers have in BiGG, VMH, KEGG or MetaCyc, so a group may be only a fragment of its pathway.

1. Fatty acid  CoA ligase  hexadecanoate, EC 6.2.1.3
   ATP + CoA + Hexadecanoate (n-C16:0) → AMP + Palmitoyl-CoA (n-C16:0CoA) + Diphosphate  (cytosol)
   Genes: WP_061324986.1 or WP_061325583.1

2. Fatty acid  CoA ligase  hexadecenoate
   ATP + CoA + Hexadecenoate (n-C16:1) → AMP + Hexadecenoyl-CoA (n-C16:1CoA) + Diphosphate  (cytosol)
   Genes: WP_061325583.1

3. Fatty acid  CoA ligase  octadecenoate
   ATP + CoA + Octadecenoate (n-C18:1) → AMP + Octadecenoyl-CoA (n-C18:1CoA) + Diphosphate  (cytosol)
   Genes: WP_061325583.1

Genes: WP_061324986.1, WP_061325583.1

Subsystem: Fatty acid activation